Metabolism of xenobiotics by cytochrome P450 in Streptococcus mitis
Subsystem of 28037.232 (emmamglass/PATHGENN), a genome-scale metabolic model of Streptococcus mitis. It holds 20 reactions and 5 genes.
The model file names no subsystems; reactions are grouped by the subsystem or pathway that their identifiers have in BiGG, VMH, KEGG or MetaCyc, so a group may be only a fragment of its pathway.
The model names genes by KEGG entries, such as std:SPPN_10495. These are probably homologs, not this organism's own genes.

1. Trichloroethanol:NAD+ oxidoreductase, EC 1.1.1.1
   Chloral hydrate + NADH + H+ ⇌ Trichloroethanol + H2O + NAD  (cytosol)
   Genes: std:SPPN_10495 or ste:STER_0949 or snb:SP670_0357

2. glutathione-S-transferase, EC 2.5.1.18
   2,3-Epoxyaflatoxin B1 + GSH ⇌ Aflatoxin B1exo-8,9-epoxide-GSH  (cytosol)
   Genes: sas:SAS0873 or sjp:SJA_C1-19860

3. 1,1-Dichloroethylene-Epoxide:Glutathione S-(Chloroepoxyethyl)Transferase [2-(S-Glutathionyl)Acetyl-Chloride-Forming], EC 2.5.1.18
   2,2-Dichlorooxirane + GSH ⇌ 2-(S-Glutathionyl)acetyl chloride + H+ + Cl-  (cytosol)
   Genes: sas:SAS0873 or sjp:SJA_C1-19860

4. Trichloroethene:Glutathione S-(1,2-Dichlorovinyl)Transferase, EC 2.5.1.18
   TCE + GSH ⇌ DCVG + H+ + Cl-  (cytosol)
   Genes: sas:SAS0873 or sjp:SJA_C1-19860

5. 2-(S-Glutathionyl)Acetyl-Chloride:Glutathione 2-(S-Glutathionyl)Acetyltransferase, EC 2.5.1.18
   GSH + 2-(S-Glutathionyl)acetyl chloride ⇌ 2-(S-Glutathionyl)acetyl glutathione + H+ + Cl-  (cytosol)
   Genes: sas:SAS0873 or sjp:SJA_C1-19860

6. Chloroacetyl-Chloride:Glutathione S-Chloroacetyltransferase, EC 2.5.1.18
   Chloroacetyl chloride + GSH ⇌ S-(2-Chloroacetyl)glutathione + H+ + Cl-  (cytosol)
   Genes: sas:SAS0873 or sjp:SJA_C1-19860

7. 1-Nitro-5-Hydroxy-6-Glutathionyl-5,6-Dihydronaphthalene Glutathione-Lyase (Epoxide-Forming), EC 2.5.1.18
   1-Nitronaphthalene-5,6-oxide + GSH ⇌ 1-Nitro-5-hydroxy-6-glutathionyl-5,6-dihydronaphthalene  (cytosol)
   Genes: sas:SAS0873 or sjp:SJA_C1-19860

8. 1-Nitro-7-Hydroxy-8-Glutathionyl-7,8-Dihydronaphthalene Glutathione-Lyase (Epoxide-Forming), EC 2.5.1.18
   1-Nitronaphthalene-7,8-oxide + GSH ⇌ 1-Nitro-7-hydroxy-8-glutathionyl-7,8-dihydronaphthalene  (cytosol)
   Genes: sas:SAS0873 or sjp:SJA_C1-19860

9. 2,3-Dihydro-2-S-Glutathionyl-3-Hydroxy Bromobenzene Glutathione-Lyase (Epoxide-Forming), EC 2.5.1.18
   Bromobenzene-2,3-oxide + GSH ⇌ 2,3-Dihydro-2-S-glutathionyl-3-hydroxy bromobenzene  (cytosol)
   Genes: sas:SAS0873 or sjp:SJA_C1-19860

10. 7,8-dihydro-7-hydroxy-8-S-glutathionyl-benzo[a]pyrene hydrolase, EC 2.5.1.18
   Benzo[a]pyrene-cis-7,8-dihydrodiol + GSH ⇌ 7,8-Dihydro-7-hydroxy-8-S-glutathionyl-benzo[a]pyrene + H2O  (cytosol)
   Genes: sas:SAS0873 or sjp:SJA_C1-19860

11. (1S)-Hydroxy-(2S)-Glutathionyl-1,2-Dihydronaphthalene Glutathione-Lyase (Epoxide-Forming), EC 2.5.1.18
   (1S,2R)-Naphthalene epoxide + GSH ⇌ (1S)-Hydroxy-(2S)-glutathionyl-1,2-dihydronaphthalene  (cytosol)
   Genes: sas:SAS0873 or sjp:SJA_C1-19860

12. S-(2,2-Dichloro-1-Hydroxy)Ethyl-Glutathione 2,2-Dichloroacetaldehyde-Lyase (Glutathione-Forming), EC 2.5.1.18
   2,2-Dichloroacetaldehyde + GSH ⇌ S-(2,2-Dichloro-1-hydroxy)ethyl glutathione  (cytosol)
   Genes: sas:SAS0873 or sjp:SJA_C1-19860

13. 4,5-Dihydro-4-Hydroxy-5-S-Glutathionyl-Benzo[A]Pyrene Glutathione-Lyase (Epoxide-Forming), EC 2.5.1.18
   Benzo[a]pyrene-4,5-oxide + GSH ⇌ 4,5-Dihydro-4-hydroxy-5-S-glutathionyl-benzo[a]pyrene  (cytosol)
   Genes: sas:SAS0873 or sjp:SJA_C1-19860

14. 2-Bromoacetaldehyde:Glutathione S-(Formylmethyl)Transferase, EC 2.5.1.18
   2-Bromoacetaldehyde + GSH ⇌ HBr + S-(Formylmethyl)glutathione + H+  (cytosol)
   Genes: sas:SAS0873 or sjp:SJA_C1-19860

15. 1,2-Dibromoethane:Glutathione Ethylenetransferase, EC 2.5.1.18
   1,2-Dibromoethane + GSH ⇌ Glutathione episulfonium ion + H+ + 2 HBr  (cytosol)
   Genes: sas:SAS0873 or sjp:SJA_C1-19860

16. (1R)-Glutathionyl-(2R)-Hydroxy-1,2-Dihydronaphthalene Glutathione-Lyase (Epoxide-Forming), EC 2.5.1.18
   GSH + (1S,2R)-Naphthalene epoxide ⇌ (1R)-Glutathionyl-(2R)-hydroxy-1,2-dihydronaphthalene  (cytosol)
   Genes: sas:SAS0873 or sjp:SJA_C1-19860

17. 3,4-Dihydro-3-Hydroxy-4-S-Glutathionyl Bromobenzene Glutathione-Lyase (Epoxide-Forming), EC 2.5.1.18
   Bromobenzene-3,4-oxide + GSH ⇌ 3,4-Dihydro-3-hydroxy-4-S-glutathionyl bromobenzene  (cytosol)
   Genes: sas:SAS0873 or sjp:SJA_C1-19860

18. 1-Nitro-5-Glutathionyl-6-Hydroxy-5,6-Dihydronaphthalene Glutathione-Lyase (Epoxide-Forming), EC 2.5.1.18
   GSH + 1-Nitronaphthalene-5,6-oxide ⇌ 1-Nitro-5-glutathionyl-6-hydroxy-5,6-dihydronaphthalene  (cytosol)
   Genes: sas:SAS0873 or sjp:SJA_C1-19860

19. (1R)-Hydroxy-(2R)-Glutathionyl-1,2-Dihydronaphthalene Glutathione-Lyase (Epoxide-Forming), EC 2.5.1.18
   (1R,2S)-Naphthalene epoxide + GSH ⇌ (1R)-Hydroxy-(2R)-glutathionyl-1,2-dihydronaphthalene  (cytosol)
   Genes: sas:SAS0873 or sjp:SJA_C1-19860

20. 1-Nitro-7-Glutathionyl-8-Hydroxy-7,8-Dihydronaphthalene Glutathione-Lyase (Epoxide-Forming), EC 2.5.1.18
   GSH + 1-Nitronaphthalene-7,8-oxide ⇌ 1-Nitro-7-glutathionyl-8-hydroxy-7,8-dihydronaphthalene  (cytosol)
   Genes: sas:SAS0873 or sjp:SJA_C1-19860

Genes: std:SPPN_10495, ste:STER_0949, snb:SP670_0357, sas:SAS0873, sjp:SJA_C1-19860